# Biosynthesis of nucleotide sugars - Zymobacter palmae
KEGG pathway zpl01250
Organism: Zymobacter palmae (Prokaryotes > Bacteria > other Gammaproteobacteria > Zymobacter)
Derived from the reference map by orthology, which does not show that the pathway is active here.
Class: Pathway map

UDP-MurNAc biosynthesis, Fru-6P => UDP-MurNAc (module M00995, complete in this genome)
1) D-Fructose 6-phosphate => D-Glucosamine 6-phosphate. L-Glutamine + D-Fructose 6-phosphate <=> L-Glutamate + D-Glucosamine 6-phosphate (R00768, EC 2.6.1.16). Catalysed by glutamine---fructose-6-phosphate transaminase (isomerizing): ZBT109_0041.
2) D-Glucosamine 6-phosphate => alpha-D-Glucosamine 1-phosphate. alpha-D-Glucosamine 1-phosphate <=> D-Glucosamine 6-phosphate (R02060, EC 5.4.2.10). Catalysed by phosphoglucosamine mutase: ZBT109_0256.
3) alpha-D-Glucosamine 1-phosphate => N-Acetyl-alpha-D-glucosamine 1-phosphate. Acetyl-CoA + alpha-D-Glucosamine 1-phosphate <=> CoA + N-Acetyl-alpha-D-glucosamine 1-phosphate (R05332, EC 2.3.1.157). Catalysed by bifunctional UDP-N-acetylglucosamine pyrophosphorylase / glucosamine-1-phosphate N-acetyltransferase: ZBT109_0039.
4) N-Acetyl-alpha-D-glucosamine 1-phosphate => UDP-N-acetyl-alpha-D-glucosamine. UTP + N-Acetyl-alpha-D-glucosamine 1-phosphate <=> Diphosphate + UDP-N-acetyl-alpha-D-glucosamine (R00416, EC 2.7.7.23). Catalysed by bifunctional UDP-N-acetylglucosamine pyrophosphorylase / glucosamine-1-phosphate N-acetyltransferase: ZBT109_0039.
5) UDP-N-acetyl-alpha-D-glucosamine => UDP-N-acetyl-3-(1-carboxyvinyl)-D-glucosamine. Phosphoenolpyruvate + UDP-N-acetyl-alpha-D-glucosamine <=> UDP-N-acetyl-3-(1-carboxyvinyl)-D-glucosamine + Orthophosphate (R00660, EC 2.5.1.7). Catalysed by UDP-N-acetylglucosamine 1-carboxyvinyltransferase: ZBT109_2119.
6) UDP-N-acetyl-3-(1-carboxyvinyl)-D-glucosamine => UDP-N-acetylmuramate. UDP-N-acetylmuramate + NAD+ <=> UDP-N-acetyl-3-(1-carboxyvinyl)-D-glucosamine + NADH + H+ (R03191, EC 1.3.1.98). Catalysed by UDP-N-acetylmuramate dehydrogenase: ZBT109_1904. Alternatively: UDP-N-acetylmuramate + NADP+ <=> UDP-N-acetyl-3-(1-carboxyvinyl)-D-glucosamine + NADPH + H+ (R03192, EC 1.3.1.98). Catalysed by UDP-N-acetylmuramate dehydrogenase: ZBT109_1904.

ADP-LDmanHep biosynthesis, sedoheptulose-7P => ADP-LDmanHep (module M00064, complete in this genome)
1) Sedoheptulose 7-phosphate <=> D-glycero-beta-D-manno-Heptose 7-phosphate (R05645, EC 5.3.1.28). Catalysed by D-sedoheptulose 7-phosphate isomerase: ZBT109_0890.
2) D-glycero-beta-D-manno-Heptose 7-phosphate => D-glycero-beta-D-manno-Heptose 1,7-bisphosphate. ATP + D-glycero-beta-D-manno-Heptose 7-phosphate <=> ADP + D-glycero-beta-D-manno-Heptose 1,7-bisphosphate (R05646, EC 2.7.1.167). Catalysed by D-beta-D-heptose 7-phosphate kinase / D-beta-D-heptose 1-phosphate adenosyltransferase: ZBT109_0136.
3) D-glycero-beta-D-manno-Heptose 1,7-bisphosphate => D-glycero-beta-D-manno-Heptose 1-phosphate. D-glycero-beta-D-manno-Heptose 1,7-bisphosphate + H2O <=> D-glycero-beta-D-manno-Heptose 1-phosphate + Orthophosphate (R05647, EC 3.1.3.82). Catalysed by D-glycero-D-manno-heptose 1,7-bisphosphate phosphatase: ZBT109_0142.
4) D-glycero-beta-D-manno-Heptose 1-phosphate => ADP-D-glycero-beta-D-manno-heptose. ATP + D-glycero-beta-D-manno-Heptose 1-phosphate <=> Diphosphate + ADP-D-glycero-beta-D-manno-heptose (R05644, EC 2.7.7.70). Catalysed by D-beta-D-heptose 7-phosphate kinase / D-beta-D-heptose 1-phosphate adenosyltransferase: ZBT109_0136.
5) ADP-D-glycero-beta-D-manno-heptose <=> ADP-L-glycero-beta-D-manno-heptose (R05176, EC 5.1.3.20). Catalysed by ADP-L-glycero-D-manno-heptose 6-epimerase: ZBT109_0098.

CMP-KDO biosynthesis, ribulose-5P => CMP-KDO (module M00063, complete in this genome)
1) D-Ribulose 5-phosphate => D-Arabinose 5-phosphate. D-Arabinose 5-phosphate <=> D-Ribulose 5-phosphate (R01530, EC 5.3.1.13). Catalysed by arabinose-5-phosphate isomerase: ZBT109_2126.
2) D-Arabinose 5-phosphate => 3-Deoxy-D-manno-octulosonate 8-phosphate. 3-Deoxy-D-manno-octulosonate 8-phosphate + Orthophosphate <=> Phosphoenolpyruvate + D-Arabinose 5-phosphate + H2O (R03254, EC 2.5.1.55). Catalysed by 2-dehydro-3-deoxyphosphooctonate aldolase (KDO 8-P synthase): ZBT109_1802.
3) 3-Deoxy-D-manno-octulosonate 8-phosphate => 3-Deoxy-D-manno-octulosonate. 3-Deoxy-D-manno-octulosonate 8-phosphate + H2O <=> 3-Deoxy-D-manno-octulosonate + Orthophosphate (R03350, EC 3.1.3.45). Catalysed by 3-deoxy-D-manno-octulosonate 8-phosphate phosphatase (KDO 8-P phosphatase): ZBT109_2127.
4) 3-Deoxy-D-manno-octulosonate => CMP-3-deoxy-D-manno-octulosonate. CTP + 3-Deoxy-D-manno-octulosonate <=> Diphosphate + CMP-3-deoxy-D-manno-octulosonate (R03351, EC 2.7.7.38). Catalysed by 3-deoxy-manno-octulosonate cytidylyltransferase (CMP-KDO synthetase): ZBT109_1906.

Und-P-alpha-L-Ara4N biosynthesis, UDP-Glc => UDP-L-Ara4FN => Und-P-alpha-L-Ara4N (module M00761, complete in this genome)
1) UDP-glucose => UDP-glucuronate. UDP-glucose + H2O + 2 NAD+ <=> UDP-glucuronate + 2 NADH + 2 H+ (R00286, EC 1.1.1.22). Catalysed by UDPglucose 6-dehydrogenase: ZBT109_2021.
2) UDP-glucuronate => UDP-L-Ara4O. UDP-glucuronate + NAD+ <=> UDP-L-Ara4O + CO2 + NADH + H+ (R07658, EC 1.1.1.305). Catalysed by UDP-4-amino-4-deoxy-L-arabinose formyltransferase / UDP-glucuronic acid dehydrogenase (UDP-4-keto-hexauronic acid decarboxylating): ZBT109_1561.
3) UDP-L-Ara4O => UDP-L-Ara4N. UDP-L-Ara4O + L-Glutamate <=> UDP-L-Ara4N + 2-Oxoglutarate (R07659, EC 2.6.1.87). Catalysed by UDP-4-amino-4-deoxy-L-arabinose-oxoglutarate aminotransferase: ZBT109_1563.
4) UDP-L-Ara4N => UDP-L-Ara4FN. 10-Formyltetrahydrofolate + UDP-L-Ara4N <=> Tetrahydrofolate + UDP-L-Ara4FN (R07660, EC 2.1.2.13). Catalysed by UDP-4-amino-4-deoxy-L-arabinose formyltransferase / UDP-glucuronic acid dehydrogenase (UDP-4-keto-hexauronic acid decarboxylating): ZBT109_1561.
5) UDP-L-Ara4FN => Undecaprenyl phosphate alpha-L-Ara4FN. UDP-L-Ara4FN + di-trans,poly-cis-Undecaprenyl phosphate <=> Undecaprenyl phosphate alpha-L-Ara4FN + UDP (R07661, EC 2.4.2.53). Catalysed by undecaprenyl-phosphate 4-deoxy-4-formamido-L-arabinose transferase: ZBT109_1562.
6) Undecaprenyl phosphate alpha-L-Ara4FN => Undecaprenyl phosphate alpha-L-Ara4N. Undecaprenyl phosphate alpha-L-Ara4FN + H2O <=> Undecaprenyl phosphate alpha-L-Ara4N + Formate (R07662, EC 3.5.1.-). Catalysed by undecaprenyl phosphate-alpha-L-ara4FN deformylase: ZBT109_1560.

UDP-Glc biosynthesis, Glc => UDP-Glc (module M00549, complete in this genome)
1) alpha-D-Glucose => alpha-D-Glucose 6-phosphate. ATP + alpha-D-Glucose <=> ADP + alpha-D-Glucose 6-phosphate (R01786, EC 2.7.1.2). Catalysed by glucokinase: ZBT109_2397.
2) alpha-D-Glucose 6-phosphate => D-Glucose 1-phosphate. D-Glucose 1-phosphate <=> alpha-D-Glucose 6-phosphate (R00959, EC 5.4.2.2). Catalysed by phosphomannomutase / phosphoglucomutase: ZBT109_0496.
3) D-Glucose 1-phosphate => UDP-glucose. UTP + D-Glucose 1-phosphate <=> Diphosphate + UDP-glucose (R00289, EC 2.7.7.9). Catalysed by UTP--glucose-1-phosphate uridylyltransferase: ZBT109_1445.

UDP-Gal biosynthesis, Gal => UDP-Gal (module M00554, complete in this genome)
1) alpha-D-Galactose => alpha-D-Galactose 1-phosphate. ATP + alpha-D-Galactose <=> ADP + alpha-D-Galactose 1-phosphate (R01092, EC 2.7.1.6). Catalysed by galactokinase: ZBT109_2514.
2) alpha-D-Galactose 1-phosphate => UDP-alpha-D-galactose. UDP-glucose + alpha-D-Galactose 1-phosphate <=> D-Glucose 1-phosphate + UDP-alpha-D-galactose (R00955, EC 2.7.7.12). Catalysed by UDPglucose--hexose-1-phosphate uridylyltransferase: ZBT109_2515.

GDP-DDmanHep biosynthesis, sedoheptulose-7P => GDP-DDmanHep (module M01028, partly present)
1) Sedoheptulose 7-phosphate <=> D-glycero-alpha-D-manno-Heptose 7-phosphate (R09769, EC 5.3.1.28). Catalysed by D-sedoheptulose 7-phosphate isomerase: ZBT109_0890.
2) D-glycero-alpha-D-manno-Heptose 7-phosphate => D-glycero-alpha-D-manno-Heptose 1,7-bisphosphate. Reaction R09770. No gene is listed for this step.
3) D-glycero-alpha-D-manno-Heptose 1,7-bisphosphate => D-glycero-alpha-D-manno-Heptose 1-phosphate. D-glycero-alpha-D-manno-Heptose 1,7-bisphosphate + H2O <=> D-glycero-alpha-D-manno-Heptose 1-phosphate + Orthophosphate (R09771, EC 3.1.3.83). Catalysed by D-glycero-D-manno-heptose 1,7-bisphosphate phosphatase: ZBT109_0142.
4) D-glycero-alpha-D-manno-Heptose 1-phosphate => GDP-D-glycero-alpha-D-manno-heptose. Reaction R09772. No gene is listed for this step.

GDP-Man biosynthesis, Man => GDP-Man (module M01015, partly present)
1) D-Mannose => D-Mannose 6-phosphate. Reaction R01326. No gene is listed for this step.
2) D-Mannose 6-phosphate <=> D-Mannose 1-phosphate (R01818, EC 5.4.2.8). Catalysed by phosphomannomutase / phosphoglucomutase: ZBT109_0496.
3) D-Mannose 1-phosphate => GDP-mannose. GTP + D-Mannose 1-phosphate <=> Diphosphate + GDP-mannose (R00885, EC 2.7.7.13). Catalysed by mannose-1-phosphate guanylyltransferase: ZBT109_2294.

Further reactions
* dTDP-glucose => dTDP-4-oxo-6-deoxy-D-glucose. dTDP-glucose <=> dTDP-4-oxo-6-deoxy-D-glucose + H2O (R06513, EC 4.2.1.46). Catalysed by dTDP-glucose 4,6-dehydratase: ZBT109_2020.
* CDP-4-dehydro-6-deoxy-D-glucose => CDP-4-dehydro-3,6-dideoxy-D-glucose. CDP-4-dehydro-3,6-dideoxy-D-glucose + NAD+ + H2O <=> CDP-4-dehydro-6-deoxy-D-glucose + NADH + H+ (R03391, EC 1.17.1.1). Catalysed by CDP-4-dehydro-6-deoxyglucose reductase, E3: ZBT109_0753.
* CDP-4-dehydro-6-deoxy-D-glucose => CDP-4-dehydro-3,6-dideoxy-D-glucose. CDP-4-dehydro-3,6-dideoxy-D-glucose + NADP+ + H2O <=> CDP-4-dehydro-6-deoxy-D-glucose + NADPH + H+ (R03392, EC 1.17.1.1). Catalysed by CDP-4-dehydro-6-deoxyglucose reductase, E3: ZBT109_0753.
* dTDP-4-dehydro-beta-L-rhamnose => dTDP-L-rhamnose. dTDP-L-rhamnose + NADP+ <=> dTDP-4-dehydro-beta-L-rhamnose + NADPH + H+ (R02777, EC 1.1.1.133). Catalysed by dTDP-4-dehydrorhamnose reductase: ZBT109_0344.
* UDP-glucose <=> UDP-alpha-D-galactose (R00291, EC 5.1.3.2). Catalysed by UDP-glucose 4-epimerase: ZBT109_2516.
* alpha-D-Glucose 6-phosphate <=> D-Fructose 6-phosphate (R13199, EC 5.3.1.9). Catalysed by glucose-6-phosphate isomerase: ZBT109_1996.
* D-Fructose => D-Fructose 6-phosphate. ATP + D-Fructose <=> ADP + D-Fructose 6-phosphate (R00760, EC 2.7.1.4). Catalysed by fructokinase: ZBT109_1816.

Modules complete in this genome
* CMP-KDO biosynthesis, ribulose-5P => CMP-KDO (M00063)
* ADP-LDmanHep biosynthesis, sedoheptulose-7P => ADP-LDmanHep (M00064)
* UDP-Glc biosynthesis, Glc => UDP-Glc (M00549)
* Und-P-alpha-L-Ara4N biosynthesis, UDP-Glc => UDP-L-Ara4FN => Und-P-alpha-L-Ara4N (M00761)
* UDP-Gal biosynthesis, Gal => UDP-Gal (M00554)
* UDP-GlcNAc biosynthesis, prokaryotes, Fru-6P => UDP-GlcNAc (M00909)
* UDP-MurNAc biosynthesis, Fru-6P => UDP-MurNAc (M00995)
